Pathway: Ribosome - Mesorhizobium ciceri CC1192
KEGG pathway mcic03010
Organism: Mesorhizobium ciceri CC1192 (Prokaryotes > Bacteria > Alphaproteobacteria > Mesorhizobium)
Projected from a reference pathway through KEGG orthologs, so not all of it need apply to this organism.
Class: Genetic Information Processing > Translation

Genes:
- A4R28_26805: 30S ribosomal protein S1 [K02945]
- A4R28_07100: 30S ribosomal protein S2 [K02967]
- A4R28_08430: 30S ribosomal protein S3 [K02982]
- A4R28_05215: 30S ribosomal protein S4 [K02986]
- A4R28_08375: 30S ribosomal protein S5 [K02988]
- A4R28_03295: 30S ribosomal protein S6 [K02990]
- A4R28_08480: 30S ribosomal protein S7 [K02992]
- A4R28_08390: 30S ribosomal protein S8 [K02994]
- A4R28_04880: 30S ribosomal protein S9 [K02996]
- rpsJ (A4R28_08465): 30S ribosomal protein S10 [K02946]
- A4R28_08345: 30S ribosomal protein S11 [K02948]
- rpsL (A4R28_08485): 30S ribosomal protein S12 [K02950]
- A4R28_08350: 30S ribosomal protein S13 [K02952]
- A4R28_08395: 30S ribosomal protein S14 [K02954]
- A4R28_28310: 30S ribosomal protein S15 [K02956]
- A4R28_23700: 30S ribosomal protein S16 [K02959]
- A4R28_08415: 30S ribosomal protein S17 [K02961]
- A4R28_03290: 30S ribosomal protein S18 [K02963]
- A4R28_08440: 30S ribosomal protein S19 [K02965]
- A4R28_28390: 30S ribosomal protein S20 [K02968]
- A4R28_17610: 30S ribosomal protein S21 [K02970]
- A4R28_08535: 50S ribosomal protein L1 [K02863]
- rplB (A4R28_08445): 50S ribosomal protein L2 [K02886]
- A4R28_08460: 50S ribosomal protein L3 [K02906]
- A4R28_08455: 50S ribosomal protein L4 [K02926]
- A4R28_08400: 50S ribosomal protein L5 [K02931]
- A4R28_08385: 50S ribosomal protein L6 [K02933]
- A4R28_08525: 50S ribosomal protein L7/L12 [K02935]
- A4R28_03285: 50S ribosomal protein L9 [K02939]
- A4R28_08530: 50S ribosomal protein L10 [K02864]
- A4R28_08540: 50S ribosomal protein L11 [K02867]
- A4R28_04885: 50S ribosomal protein L13 [K02871]
- A4R28_08410: 50S ribosomal protein L14 [K02874]
- A4R28_08365: 50S ribosomal protein L15 [K02876]
- A4R28_08425: 50S ribosomal protein L16 [K02878]
- A4R28_08335: 50S ribosomal protein L17 [K02879]
- A4R28_08380: 50S ribosomal protein L18 [K02881]
- A4R28_23400: 50S ribosomal protein L19 [K02884]
- rplT (A4R28_26170): 50S ribosomal protein L20 [K02887]
- A4R28_20650: 50S ribosomal protein L21 [K02888]
- A4R28_08435: 50S ribosomal protein L22 [K02890]
- A4R28_08450: 50S ribosomal protein L23 [K02892]
- A4R28_08405: 50S ribosomal protein L24 [K02895]
- A4R28_15890: 50S ribosomal protein L25/general stress protein Ctc [K02897]
- A4R28_20645: 50S ribosomal protein L27 [K02899]
- A4R28_19100: 50S ribosomal protein L28 [K02902]
- A4R28_08420: 50S ribosomal protein L29 [K02904]
- A4R28_08370: 50S ribosomal protein L30 [K02907]
- rpmE (A4R28_20360): 50S ribosomal protein L31 [K02909]
- A4R28_19820: 50S ribosomal protein L32 [K02911]
- A4R28_06320: 50S ribosomal protein L33 [K02913]
- A4R28_26165: 50S ribosomal protein L35 [K02916]
- A4R28_19915: 50S ribosomal protein L36 [K02919]
- A4R28_18560: 16S ribosomal RNA [K01977]
- A4R28_18545: 23S ribosomal RNA [K01980]
- rrf (A4R28_18540): 5S ribosomal RNA [K01985]
